# Metabolic pathways - Rufibacter tibetensis (part 2 of 7)
KEGG pathway rti01100
Organism: Rufibacter tibetensis (Prokaryotes > Bacteria > Bacteroidota > Rufibacter)
Projected from a reference pathway through KEGG orthologs, so not all of it need apply to this organism.

Glycolysis (Embden-Meyerhof pathway), glucose => pyruvate (module M00001, complete in this genome):
(7) 3-Phospho-D-glyceroyl phosphate <=> 3-Phospho-D-glycerate. ATP + 3-Phospho-D-glycerate <=> ADP + 3-Phospho-D-glyceroyl phosphate (R01512, EC 2.7.2.3). Catalysed by phosphoglycerate kinase: pgk (DC20_15895).
(8) 3-Phospho-D-glycerate <=> 2-Phospho-D-glycerate. 2-Phospho-D-glycerate <=> 3-Phospho-D-glycerate (R01518, EC 5.4.2.12). Catalysed by 2,3-bisphosphoglycerate-independent phosphoglycerate mutase: DC20_08875.
(9) 2-Phospho-D-glycerate <=> Phosphoenolpyruvate. 2-Phospho-D-glycerate <=> Phosphoenolpyruvate + H2O (R00658, EC 4.2.1.11). Catalysed by enolase 1/2/3: eno (DC20_11755).
(10) Phosphoenolpyruvate <=> Pyruvate. ATP + Pyruvate <=> ADP + Phosphoenolpyruvate (R00200, EC 2.7.1.40). Catalysed by pyruvate kinase: DC20_13015, DC20_17365.

Lysine biosynthesis, DAP aminotransferase pathway, aspartate => lysine (module M00527, complete in this genome):
(1) L-Aspartate <=> 4-Phospho-L-aspartate. ATP + L-Aspartate <=> ADP + 4-Phospho-L-aspartate (R00480, EC 2.7.2.4). Catalysed by aspartate kinase: DC20_03170, DC20_21040; bifunctional aspartokinase / homoserine dehydrogenase 1: DC20_21785.
(2) 4-Phospho-L-aspartate <=> L-Aspartate 4-semialdehyde. L-Aspartate 4-semialdehyde + Orthophosphate + NADP+ <=> 4-Phospho-L-aspartate + NADPH + H+ (R02291, EC 1.2.1.11). Catalysed by aspartate-semialdehyde dehydrogenase: DC20_11140.
(3) L-Aspartate 4-semialdehyde <=> (2S,4S)-4-Hydroxy-2,3,4,5-tetrahydrodipicolinate. L-Aspartate 4-semialdehyde + Pyruvate <=> (2S,4S)-4-Hydroxy-2,3,4,5-tetrahydrodipicolinate + H2O (R10147, EC 4.3.3.7). Catalysed by 4-hydroxy-tetrahydrodipicolinate synthase: DC20_17515.
(4) (2S,4S)-4-Hydroxy-2,3,4,5-tetrahydrodipicolinate <=> 2,3,4,5-Tetrahydrodipicolinate. 2,3,4,5-Tetrahydrodipicolinate + NAD+ + H2O <=> (2S,4S)-4-Hydroxy-2,3,4,5-tetrahydrodipicolinate + NADH + H+ (R04198, EC 1.17.1.8). Catalysed by 4-hydroxy-tetrahydrodipicolinate reductase: DC20_16975. Alternatively: 2,3,4,5-Tetrahydrodipicolinate + NADP+ + H2O <=> (2S,4S)-4-Hydroxy-2,3,4,5-tetrahydrodipicolinate + NADPH + H+ (R04199, EC 1.17.1.8). Catalysed by 4-hydroxy-tetrahydrodipicolinate reductase: DC20_16975.
(5) 2,3,4,5-Tetrahydrodipicolinate <=> LL-2,6-Diaminoheptanedioate. LL-2,6-Diaminoheptanedioate + 2-Oxoglutarate <=> 2,3,4,5-Tetrahydrodipicolinate + L-Glutamate + H2O (R07613, EC 2.6.1.83). Catalysed by LL-diaminopimelate aminotransferase: DC20_17345.
(6) LL-2,6-Diaminoheptanedioate <=> meso-2,6-Diaminoheptanedioate (R02735, EC 5.1.1.7). Catalysed by diaminopimelate epimerase: DC20_11790.
(7) meso-2,6-Diaminoheptanedioate <=> L-Lysine. meso-2,6-Diaminoheptanedioate <=> L-Lysine + CO2 (R00451, EC 4.1.1.20). Catalysed by diaminopimelate decarboxylase: DC20_21045.

Deoxyribonucleotide biosynthesis, ADP/GDP/CDP/UDP => dATP/dGTP/dCTP/dUTP (module M00053, complete in this genome):
(1) ADP <=> dADP. dADP + Thioredoxin disulfide + H2O <=> Thioredoxin + ADP (R02017, EC 1.17.4.1). Catalysed by ribonucleoside-diphosphate reductase alpha chain: DC20_09330; ribonucleoside-diphosphate reductase beta chain: DC20_09335.
(2) dADP <=> dATP. ATP + dADP <=> ADP + dATP (R01137, EC 2.7.4.6). Catalysed by nucleoside-diphosphate kinase: DC20_11050.
(3) New starting compound: GDP <=> dGDP. dGDP + Thioredoxin disulfide + H2O <=> GDP + Thioredoxin (R02019, EC 1.17.4.1). Catalysed by ribonucleoside-diphosphate reductase alpha chain: DC20_09330; ribonucleoside-diphosphate reductase beta chain: DC20_09335.
(4) dGDP <=> dGTP. ATP + dGDP <=> ADP + dGTP (R01857, EC 2.7.4.6). Catalysed by nucleoside-diphosphate kinase: DC20_11050.
(5) New starting compound: CDP <=> dCDP. dCDP + Thioredoxin disulfide + H2O <=> Thioredoxin + CDP (R02024, EC 1.17.4.1). Catalysed by ribonucleoside-diphosphate reductase alpha chain: DC20_09330; ribonucleoside-diphosphate reductase beta chain: DC20_09335.
(6) dCDP <=> dCTP. ATP + dCDP <=> ADP + dCTP (R02326, EC 2.7.4.6). Catalysed by nucleoside-diphosphate kinase: DC20_11050.
(7) New starting compound: UDP <=> dUDP. dUDP + Thioredoxin disulfide + H2O <=> Thioredoxin + UDP (R02018, EC 1.17.4.1). Catalysed by ribonucleoside-diphosphate reductase alpha chain: DC20_09330; ribonucleoside-diphosphate reductase beta chain: DC20_09335.
(8) dUDP <=> dUTP. ATP + dUDP <=> ADP + dUTP (R02331, EC 2.7.4.6). Catalysed by nucleoside-diphosphate kinase: DC20_11050.

Gluconeogenesis, oxaloacetate => fructose-6P (module M00003, complete in this genome):
(1) Oxaloacetate <=> Phosphoenolpyruvate. ATP + Oxaloacetate <=> ADP + Phosphoenolpyruvate + CO2 (R00341, EC 4.1.1.49). Catalysed by phosphoenolpyruvate carboxykinase (ATP): DC20_17675.
(2) Phosphoenolpyruvate <=> 2-Phospho-D-glycerate. Reaction R00658 (eno), as in step 9 of module M00001.
(3) 2-Phospho-D-glycerate <=> 3-Phospho-D-glycerate. Reaction R01518 (DC20_08875), as in step 8 of module M00001.
(4) 3-Phospho-D-glycerate <=> 3-Phospho-D-glyceroyl phosphate. Reaction R01512 (pgk), as in step 7 of module M00001.
(5) 3-Phospho-D-glyceroyl phosphate <=> D-Glyceraldehyde 3-phosphate. Reaction R01061 (DC20_00140), as in step 6 of module M00001.
(6) D-Glyceraldehyde 3-phosphate <=> Glycerone phosphate. Reaction R01015 (DC20_10295), as in step 5 of module M00001.
(7) Glycerone phosphate + D-Glyceraldehyde 3-phosphate <=> D-Fructose 1,6-bisphosphate. Reaction R01068 (DC20_09045), as in step 4 of module M00001.
(8) D-Fructose 1,6-bisphosphate <=> D-Fructose 6-phosphate. D-Fructose 1,6-bisphosphate + H2O <=> D-Fructose 6-phosphate + Orthophosphate (R00762, EC 3.1.3.11). Catalysed by fructose-1,6-bisphosphatase I: DC20_03165, DC20_15365.

Tryptophan biosynthesis, chorismate => tryptophan (module M00023, complete in this genome):
(1) Chorismate <=> Anthranilate. Chorismate + Ammonia <=> Anthranilate + Pyruvate + H2O (R00985, EC 4.1.3.27). Catalysed by anthranilate synthase component I: DC20_17385; anthranilate synthase component II: DC20_07040, DC20_17390. Alternatively: Chorismate + L-Glutamine <=> Anthranilate + Pyruvate + L-Glutamate (R00986, EC 4.1.3.27). Catalysed by anthranilate synthase component I: DC20_17385; anthranilate synthase component II: DC20_07040, DC20_17390.
(2) Anthranilate <=> N-(5-Phospho-D-ribosyl)anthranilate. N-(5-Phospho-D-ribosyl)anthranilate + Diphosphate <=> Anthranilate + 5-Phospho-alpha-D-ribose 1-diphosphate (R01073, EC 2.4.2.18). Catalysed by anthranilate phosphoribosyltransferase: DC20_17395.
(3) N-(5-Phospho-D-ribosyl)anthranilate <=> 1-(2-Carboxyphenylamino)-1-deoxy-D-ribulose 5-phosphate (R03509, EC 5.3.1.24). Catalysed by phosphoribosylanthranilate isomerase: DC20_17405, DC20_18645.
(4) 1-(2-Carboxyphenylamino)-1-deoxy-D-ribulose 5-phosphate <=> Indoleglycerol phosphate. 1-(2-Carboxyphenylamino)-1-deoxy-D-ribulose 5-phosphate <=> Indoleglycerol phosphate + CO2 + H2O (R03508, EC 4.1.1.48). Catalysed by indole-3-glycerol phosphate synthase: DC20_17400.
(5) Indoleglycerol phosphate <=> L-Tryptophan. L-Serine + Indoleglycerol phosphate <=> L-Tryptophan + D-Glyceraldehyde 3-phosphate + H2O (R02722, EC 4.2.1.20). Catalysed by tryptophan synthase alpha chain: DC20_17415; tryptophan synthase beta chain: DC20_17410.

Threonine biosynthesis, aspartate => homoserine => threonine (module M00018, complete in this genome):
(1) L-Aspartate <=> 4-Phospho-L-aspartate. Reaction R00480 (DC20_03170, DC20_21040, DC20_21785), as in step 1 of module M00527.
(2) 4-Phospho-L-aspartate <=> L-Aspartate 4-semialdehyde. Reaction R02291 (DC20_11140), as in step 2 of module M00527.
(3) L-Aspartate 4-semialdehyde <=> L-Homoserine. L-Homoserine + NAD+ <=> L-Aspartate 4-semialdehyde + NADH + H+ (R01773, EC 1.1.1.3). Catalysed by homoserine dehydrogenase: DC20_21050; bifunctional aspartokinase / homoserine dehydrogenase 1: DC20_21785. Alternatively: L-Homoserine + NADP+ <=> L-Aspartate 4-semialdehyde + NADPH + H+ (R01775, EC 1.1.1.3). Catalysed by homoserine dehydrogenase: DC20_21050; bifunctional aspartokinase / homoserine dehydrogenase 1: DC20_21785.
(4) L-Homoserine <=> O-Phospho-L-homoserine. ATP + L-Homoserine <=> ADP + O-Phospho-L-homoserine (R01771, EC 2.7.1.39). Catalysed by homoserine kinase: DC20_17145.
(5) O-Phospho-L-homoserine <=> L-Threonine. O-Phospho-L-homoserine + H2O <=> L-Threonine + Orthophosphate (R01466, EC 4.2.3.1). Catalysed by threonine synthase: DC20_17140, DC20_18230.

Lycopene biosynthesis, geranylgeranyl-PP => lycopene (module M00097, complete in this genome):
(1) Geranylgeranyl diphosphate <=> Prephytoene diphosphate. 2 Geranylgeranyl diphosphate <=> Diphosphate + Prephytoene diphosphate (R02065, EC 2.5.1.32). Catalysed by 15-cis-phytoene synthase: DC20_01390.
(2) Prephytoene diphosphate <=> 15-cis-Phytoene. Prephytoene diphosphate <=> Diphosphate + 15-cis-Phytoene (R04218, EC 2.5.1.32). Catalysed by 15-cis-phytoene synthase: DC20_01390.
(3) 15-cis-Phytoene <=> 15,9'-dicis-Phytofluene. Reaction R09653. No gene is listed for this step.
(4) 15,9'-dicis-Phytofluene <=> 9,15,9'-tricis-zeta-Carotene. Reaction R09654. No gene is listed for this step.
(5) 9,15,9'-tricis-zeta-Carotene <=> 9,9'-dicis-zeta-Carotene. Reaction R09655. No gene is listed for this step.
(6) 9,9'-dicis-zeta-Carotene <=> 7,9,9'-tricis-Neurosporene. Reaction R09656. No gene is listed for this step.
(7) 7,9,9'-tricis-Neurosporene <=> 7,9,7',9'-tetracis-Lycopene. Reaction R09658. No gene is listed for this step.
(8) 7,9,7',9'-tetracis-Lycopene <=> Lycopene. Reaction R07512. No gene is listed for this step.
(9) From the product of step 2: 15-cis-Phytoene <=> all-trans-Phytofluene. 15-cis-Phytoene + Acceptor <=> all-trans-Phytofluene + Reduced acceptor (R09692, EC 1.3.99.28, 1.3.99.29, 1.3.99.31). Catalysed by phytoene desaturase: DC20_01395.
(10) all-trans-Phytofluene <=> all-trans-zeta-Carotene. all-trans-Phytofluene + Acceptor <=> all-trans-zeta-Carotene + Reduced acceptor (R04787, EC 1.3.99.28, 1.3.99.29, 1.3.99.31). Catalysed by phytoene desaturase: DC20_01395.
(11) all-trans-zeta-Carotene <=> all-trans-Neurosporene. all-trans-zeta-Carotene + Reduced acceptor + Oxygen <=> all-trans-Neurosporene + 2 H2O + Acceptor (R04798, EC 1.3.99.26, 1.3.99.28, 1.3.99.31). Catalysed by phytoene desaturase: DC20_01395.
(12) all-trans-Neurosporene <=> Lycopene. all-trans-Neurosporene + Reduced acceptor + Oxygen <=> Lycopene + Acceptor + 2 H2O (R04800, EC 1.3.99.26, 1.3.99.31). Catalysed by phytoene desaturase: DC20_01395.

Guanine ribonucleotide biosynthesis, IMP => GDP,GTP (module M00050, complete in this genome):
(1) IMP <=> Xanthosine 5'-phosphate. IMP + NAD+ + H2O <=> Xanthosine 5'-phosphate + NADH + H+ (R01130, EC 1.1.1.205). Catalysed by IMP dehydrogenase: DC20_12035.
(2) Xanthosine 5'-phosphate <=> GMP. ATP + Xanthosine 5'-phosphate + Ammonia <=> AMP + Diphosphate + GMP (R01230, EC 6.3.5.2). Catalysed by GMP synthase (glutamine-hydrolysing): guaA (DC20_16580). Alternatively: ATP + Xanthosine 5'-phosphate + L-Glutamine + H2O <=> AMP + Diphosphate + GMP + L-Glutamate (R01231, EC 6.3.5.2). Catalysed by GMP synthase (glutamine-hydrolysing): guaA.
(3) GMP <=> GDP. ATP + GMP <=> ADP + GDP (R00332, EC 2.7.4.8). Catalysed by guanylate kinase: DC20_11485.
(4) GDP <=> GTP. ATP + GDP <=> ADP + GTP (R00330, EC 2.7.4.6). Catalysed by nucleoside-diphosphate kinase: DC20_11050.

Pyrimidine ribonucleotide biosynthesis, UMP => UDP/UTP,CDP/CTP (module M00052, complete in this genome):
(1) UMP <=> UDP. ATP + UMP <=> ADP + UDP (R00158, EC 2.7.4.22). Catalysed by uridylate kinase: pyrH (DC20_11505).
(2) UDP <=> UTP. ATP + UDP <=> ADP + UTP (R00156, EC 2.7.4.6). Catalysed by nucleoside-diphosphate kinase: DC20_11050.
(3) UTP <=> CTP. ATP + UTP + Ammonia <=> ADP + Orthophosphate + CTP (R00571, EC 6.3.4.2). Catalysed by CTP synthase: DC20_17005. Alternatively: ATP + UTP + L-Glutamine + H2O <=> ADP + Orthophosphate + CTP + L-Glutamate (R00573, EC 6.3.4.2). Catalysed by CTP synthase: DC20_17005.
(4) CTP <=> CDP. ATP + CDP <=> ADP + CTP (R00570, EC 2.7.4.6). Catalysed by nucleoside-diphosphate kinase: DC20_11050.

ADP-LDmanHep biosynthesis, sedoheptulose-7P => ADP-LDmanHep (module M00064, complete in this genome):
(1) Sedoheptulose 7-phosphate <=> D-glycero-beta-D-manno-Heptose 7-phosphate (R05645, EC 5.3.1.28). Catalysed by D-sedoheptulose 7-phosphate isomerase: gmhA (DC20_10340).
(2) D-glycero-beta-D-manno-Heptose 7-phosphate <=> D-glycero-beta-D-manno-Heptose 1,7-bisphosphate. ATP + D-glycero-beta-D-manno-Heptose 7-phosphate <=> ADP + D-glycero-beta-D-manno-Heptose 1,7-bisphosphate (R05646, EC 2.7.1.167). Catalysed by D-glycero-beta-D-manno-heptose-7-phosphate kinase: DC20_13595.
(3) D-glycero-beta-D-manno-Heptose 1,7-bisphosphate <=> D-glycero-beta-D-manno-Heptose 1-phosphate. D-glycero-beta-D-manno-Heptose 1,7-bisphosphate + H2O <=> D-glycero-beta-D-manno-Heptose 1-phosphate + Orthophosphate (R05647, EC 3.1.3.82). Catalysed by D-glycero-D-manno-heptose 1,7-bisphosphate phosphatase: DC20_01660.
(4) D-glycero-beta-D-manno-Heptose 1-phosphate <=> ADP-D-glycero-beta-D-manno-heptose. ATP + D-glycero-beta-D-manno-Heptose 1-phosphate <=> Diphosphate + ADP-D-glycero-beta-D-manno-heptose (R05644, EC 2.7.7.70). Catalysed by D-glycero-beta-D-manno-heptose 1-phosphate adenylyltransferase: DC20_08170.
(5) ADP-D-glycero-beta-D-manno-heptose <=> ADP-L-glycero-beta-D-manno-heptose (R05176, EC 5.1.3.20). Catalysed by ADP-L-glycero-D-manno-heptose 6-epimerase: DC20_01785.

Biotin biosynthesis, pimeloyl-ACP/CoA => biotin (module M00123, complete in this genome):
(1) Pimeloyl-[acyl-carrier protein] <=> 8-Amino-7-oxononanoate. Pimeloyl-[acyl-carrier protein] + L-Alanine <=> 8-Amino-7-oxononanoate + Acyl-carrier protein + CO2 (R10124, EC 2.3.1.47). Catalysed by 8-amino-7-oxononanoate synthase: DC20_21015.
(2) New starting compound: Pimeloyl-CoA <=> 8-Amino-7-oxononanoate. Pimeloyl-CoA + L-Alanine <=> 8-Amino-7-oxononanoate + CoA + CO2 (R03210, EC 2.3.1.47). Catalysed by 8-amino-7-oxononanoate synthase: DC20_21015.
(3) 8-Amino-7-oxononanoate <=> 7,8-Diaminononanoate. S-Adenosyl-L-methionine + 8-Amino-7-oxononanoate <=> S-Adenosyl-4-methylthio-2-oxobutanoate + 7,8-Diaminononanoate (R03231, EC 2.6.1.62). Catalysed by adenosylmethionine---8-amino-7-oxononanoate aminotransferase: DC20_21025.
(4) 7,8-Diaminononanoate <=> Dethiobiotin. ATP + 7,8-Diaminononanoate + CO2 <=> ADP + Orthophosphate + Dethiobiotin (R03182, EC 6.3.3.3). Catalysed by dethiobiotin synthetase: DC20_21020.
(5) Dethiobiotin <=> Biotin. Dethiobiotin + Sulfur donor + 2 S-Adenosyl-L-methionine + 2 e- + 2 H+ <=> Biotin + 2 L-Methionine + 2 5'-Deoxyadenosine (R01078, EC 2.8.1.6). Catalysed by biotin synthase: DC20_21010.

Galacturonate degradation, bacteria, galacturonate => pyruvate + glyceraldehyde-3P (module M00631, complete in this genome):
(1) D-Galacturonate <=> D-Tagaturonate (R01983, EC 5.3.1.12). Catalysed by glucuronate isomerase: DC20_00475, DC20_15255.
(2) D-Tagaturonate <=> D-Altronate. D-Altronate + NAD+ <=> D-Tagaturonate + NADH + H+ (R02555, EC 1.1.1.58). Catalysed by tagaturonate reductase: DC20_15260.
(3) D-Altronate <=> 2-Dehydro-3-deoxy-D-gluconate. D-Altronate <=> 2-Dehydro-3-deoxy-D-gluconate + H2O (R01540, EC 4.2.1.7). Catalysed by altronate hydrolase: DC20_15370.
(4) 2-Dehydro-3-deoxy-D-gluconate <=> 2-Dehydro-3-deoxy-6-phospho-D-gluconate. ATP + 2-Dehydro-3-deoxy-D-gluconate <=> ADP + 2-Dehydro-3-deoxy-6-phospho-D-gluconate (R01541, EC 2.7.1.45). Catalysed by 2-dehydro-3-deoxygluconokinase: DC20_15250.
(5) 2-Dehydro-3-deoxy-6-phospho-D-gluconate <=> Pyruvate + D-Glyceraldehyde 3-phosphate. 2-Dehydro-3-deoxy-6-phospho-D-gluconate <=> D-Glyceraldehyde 3-phosphate + Pyruvate (R05605, EC 4.1.2.14). Catalysed by 2-dehydro-3-deoxyphosphogluconate aldolase / (4S)-4-hydroxy-2-oxoglutarate aldolase: DC20_15245.

Methionine degradation (module M00035, complete in this genome):
(1) L-Methionine <=> S-Adenosyl-L-methionine. Orthophosphate + Diphosphate + S-Adenosyl-L-methionine <=> ATP + L-Methionine + H2O (R00177, EC 2.5.1.6). Catalysed by S-adenosylmethionine synthetase: DC20_11210.
(2) S-Adenosyl-L-methionine <=> S-Adenosyl-L-homocysteine. S-Adenosyl-L-methionine + DNA cytosine <=> S-Adenosyl-L-homocysteine + 5-Methylcytosine in DNA (R04858, EC 2.1.1.37). Catalysed by DNA (cytosine-5)-methyltransferase 1: DC20_19395.
(3) S-Adenosyl-L-homocysteine <=> L-Homocysteine. S-Adenosyl-L-homocysteine + H2O <=> Adenosine + L-Homocysteine (R00192, EC 3.13.2.1). Catalysed by adenosylhomocysteinase: DC20_11465.
(4) L-Serine + L-Homocysteine <=> L-Cystathionine. L-Serine + L-Homocysteine <=> L-Cystathionine + H2O (R01290, EC 4.2.1.22). Catalysed by cystathionine beta-synthase: DC20_04885.

Adenine ribonucleotide biosynthesis, IMP => ADP,ATP (module M00049, complete in this genome):
(1) IMP <=> N6-(1,2-Dicarboxyethyl)-AMP. GTP + IMP + L-Aspartate <=> GDP + Orthophosphate + N6-(1,2-Dicarboxyethyl)-AMP (R01135, EC 6.3.4.4). Catalysed by adenylosuccinate synthase: DC20_01720.
(2) N6-(1,2-Dicarboxyethyl)-AMP <=> AMP. N6-(1,2-Dicarboxyethyl)-AMP <=> Fumarate + AMP (R01083, EC 4.3.2.2). Catalysed by adenylosuccinate lyase: DC20_01685.
(3) AMP <=> ADP. ATP + AMP <=> 2 ADP (R00127, EC 2.7.4.3). Catalysed by adenylate kinase: DC20_13320.
(4) ADP <=> ATP. ATP + NDP <=> ADP + Nucleoside triphosphate (R00331, EC 2.7.4.6). Catalysed by nucleoside-diphosphate kinase: DC20_11050.

CMP-KDO biosynthesis, ribulose-5P => CMP-KDO (module M00063, complete in this genome):
(1) D-Ribulose 5-phosphate <=> D-Arabinose 5-phosphate. D-Arabinose 5-phosphate <=> D-Ribulose 5-phosphate (R01530, EC 5.3.1.13). Catalysed by arabinose-5-phosphate isomerase: DC20_12985.
(2) D-Arabinose 5-phosphate <=> 3-Deoxy-D-manno-octulosonate 8-phosphate. 3-Deoxy-D-manno-octulosonate 8-phosphate + Orthophosphate <=> Phosphoenolpyruvate + D-Arabinose 5-phosphate + H2O (R03254, EC 2.5.1.55). Catalysed by 2-dehydro-3-deoxyphosphooctonate aldolase (KDO 8-P synthase): DC20_16950.
(3) 3-Deoxy-D-manno-octulosonate 8-phosphate <=> 3-Deoxy-D-manno-octulosonate. 3-Deoxy-D-manno-octulosonate 8-phosphate + H2O <=> 3-Deoxy-D-manno-octulosonate + Orthophosphate (R03350, EC 3.1.3.45). Catalysed by 3-deoxy-D-manno-octulosonate 8-phosphate phosphatase (KDO 8-P phosphatase): DC20_11010.
(4) 3-Deoxy-D-manno-octulosonate <=> CMP-3-deoxy-D-manno-octulosonate. CTP + 3-Deoxy-D-manno-octulosonate <=> Diphosphate + CMP-3-deoxy-D-manno-octulosonate (R03351, EC 2.7.7.38). Catalysed by 3-deoxy-manno-octulosonate cytidylyltransferase (CMP-KDO synthetase): DC20_00125.

Histidine degradation, histidine => N-formiminoglutamate => glutamate (module M00045, complete in this genome):
(1) L-Histidine <=> Urocanate. L-Histidine <=> Urocanate + Ammonia (R01168, EC 4.3.1.3). Catalysed by histidine ammonia-lyase: DC20_16740.
(2) Urocanate <=> 4-Imidazolone-5-propanoate. 4-Imidazolone-5-propanoate <=> Urocanate + H2O (R02914, EC 4.2.1.49). Catalysed by urocanate hydratase: DC20_15205.
(3) 4-Imidazolone-5-propanoate <=> N-Formimino-L-glutamate. 4-Imidazolone-5-propanoate + H2O <=> N-Formimino-L-glutamate (R02288, EC 3.5.2.7). Catalysed by imidazolonepropionase: DC20_15210.
(4) N-Formimino-L-glutamate <=> N-Formyl-L-glutamate. Reaction R02286. No gene is listed for this step.
(5) N-Formyl-L-glutamate <=> L-Glutamate. Reaction R00525. No gene is listed for this step.
- Alternative to steps 4-5: N-Formimino-L-glutamate <=> L-Glutamate. N-Formimino-L-glutamate + H2O <=> L-Glutamate + Formamide (R02285, EC 3.5.3.8). Catalysed by formiminoglutamase: DC20_15220.

Glycine cleavage system (module M00621, complete in this genome):
(1) Glycine + Lipoylprotein <=> [Protein]-S8-aminomethyldihydrolipoyllysine + CO2 (R03425, EC 1.4.4.2). Catalysed by glycine cleavage system P protein (glycine dehydrogenase): DC20_09890.
(2) [Protein]-S8-aminomethyldihydrolipoyllysine + Tetrahydrofolate <=> Dihydrolipoylprotein + 5,10-Methylenetetrahydrofolate + Ammonia (R04125, EC 2.1.2.10). Catalysed by glycine cleavage system T protein (aminomethyltransferase): DC20_03325.
(3) Dihydrolipoylprotein <=> Lipoylprotein. Dihydrolipoylprotein + NAD+ <=> Lipoylprotein + NADH + H+ (R03815, EC 1.8.1.4). Catalysed by dihydrolipoyl dehydrogenase: DC20_10010, DC20_13730.
(4) From the substrate of step 2: Glycine + Tetrahydrofolate <=> Ammonia + 5,10-Methylenetetrahydrofolate. Glycine + Tetrahydrofolate + NAD+ <=> 5,10-Methylenetetrahydrofolate + Ammonia + CO2 + NADH + H+ (R01221, EC 1.4.1.27). Catalysed by glycine cleavage system P protein (glycine dehydrogenase): DC20_09890; dihydrolipoyl dehydrogenase: DC20_10010, DC20_13730; glycine cleavage system T protein (aminomethyltransferase): DC20_03325; glycine cleavage system H protein: DC20_10535.

Galactose degradation, Leloir pathway, galactose => alpha-D-glucose-1P (module M00632, complete in this genome):
(1) D-Galactose <=> alpha-D-Galactose (R10619, EC 5.1.3.3). Catalysed by aldose 1-epimerase: DC20_10845, DC20_10875.
(2) alpha-D-Galactose <=> alpha-D-Galactose 1-phosphate. ATP + alpha-D-Galactose <=> ADP + alpha-D-Galactose 1-phosphate (R01092, EC 2.7.1.6). Catalysed by galactokinase: DC20_05995.
(3) alpha-D-Galactose 1-phosphate + UDP-glucose <=> UDP-alpha-D-galactose + D-Glucose 1-phosphate. UDP-glucose + alpha-D-Galactose 1-phosphate <=> D-Glucose 1-phosphate + UDP-alpha-D-galactose (R00955, EC 2.7.7.12). Catalysed by UDPglucose--hexose-1-phosphate uridylyltransferase: DC20_06000.
(4) UDP-alpha-D-galactose <=> UDP-glucose. UDP-glucose <=> UDP-alpha-D-galactose (R00291, EC 5.1.3.2). Catalysed by UDP-glucose 4-epimerase: DC20_07455.

Fatty acid biosynthesis, initiation (module M00082, complete in this genome):
(1) Acetyl-CoA <=> Malonyl-CoA. ATP + Acetyl-CoA + HCO3- <=> ADP + Orthophosphate + Malonyl-CoA (R00742, EC 6.4.1.2). Catalysed by acetyl-CoA carboxylase, biotin carboxylase subunit: DC20_16355; acetyl-CoA carboxylase carboxyl transferase subunit alpha: DC20_17600; acetyl-CoA carboxylase carboxyl transferase subunit beta: DC20_04125; acetyl-CoA carboxylase biotin carboxyl carrier protein: DC20_16360.
(2) Malonyl-CoA <=> Malonyl-[acyl-carrier protein]. Malonyl-CoA + Acyl-carrier protein <=> CoA + Malonyl-[acyl-carrier protein] (R01626, EC 2.3.1.39). Catalysed by [acyl-carrier-protein] S-malonyltransferase: DC20_01025.
(3) From the substrate of step 1: Acetyl-CoA <=> Acetyl-[acyl-carrier protein]. Reaction R01624. No gene is listed for this step.
(4) Acetyl-[acyl-carrier protein] + Malonyl-[acyl-carrier protein] <=> Acetoacetyl-[acp]. Reaction R04355 (DC20_06665, DC20_13030, DC20_21030), as in step 1 of module M00083.
- Alternative to steps 3-4: Acetyl-CoA + Malonyl-[acyl-carrier protein] <=> Acetoacetyl-[acp]. Acetyl-CoA + Malonyl-[acyl-carrier protein] <=> Acetoacetyl-[acp] + CoA + CO2 (R10707, EC 2.3.1.180). Catalysed by 3-oxoacyl-[acyl-carrier-protein] synthase III: DC20_16370, DC20_17245, DC20_18935.

dTDP-L-Rha biosynthesis, Glc-1P => dTDP-L-Rha (module M00793, complete in this genome):
(1) D-Glucose 1-phosphate <=> dTDP-glucose. dTTP + D-Glucose 1-phosphate <=> Diphosphate + dTDP-glucose (R02328, EC 2.7.7.24). Catalysed by glucose-1-phosphate thymidylyltransferase: DC20_07090, DC20_07440, DC20_09025.
(2) dTDP-glucose <=> dTDP-4-oxo-6-deoxy-D-glucose. dTDP-glucose <=> dTDP-4-oxo-6-deoxy-D-glucose + H2O (R06513, EC 4.2.1.46). Catalysed by dTDP-glucose 4,6-dehydratase: DC20_07450, DC20_13180.
(3) dTDP-4-oxo-6-deoxy-D-glucose <=> dTDP-4-dehydro-beta-L-rhamnose (R06514, EC 5.1.3.13). Catalysed by dTDP-4-dehydrorhamnose 3,5-epimerase: DC20_05550.
(4) dTDP-4-dehydro-beta-L-rhamnose <=> dTDP-L-rhamnose. dTDP-L-rhamnose + NADP+ <=> dTDP-4-dehydro-beta-L-rhamnose + NADPH + H+ (R02777, EC 1.1.1.133). Catalysed by dTDP-4-dehydrorhamnose reductase: DC20_01495, DC20_12830.

Lipoic acid biosynthesis, plants and bacteria, octanoyl-ACP => dihydrolipoyl-E2/H (module M00881, complete in this genome):
(1) Octanoyl-[acp] <=> [Lipoyl-carrier protein E2]-N6-octanoyl-L-lysine. Octanoyl-[acp] + Lipoyl-carrier protein E2 <=> [Lipoyl-carrier protein E2]-N6-octanoyl-L-lysine + Acyl-carrier protein (R12427, EC 2.3.1.181). Catalysed by lipoyl(octanoyl) transferase: DC20_09615.
(2) [Lipoyl-carrier protein E2]-N6-octanoyl-L-lysine <=> Enzyme N6-(dihydrolipoyl)lysine. [Lipoyl-carrier protein E2]-N6-octanoyl-L-lysine + [Fe-S] cluster scaffold protein carrying a [4Fe-4S]2+ cluster + 2 S-Adenosyl-L-methionine + 2 Reduced [2Fe-2S] ferredoxin + 8 H+ <=> Enzyme N6-(dihydrolipoyl)lysine + [Fe-S] cluster scaffold protein + 2 Hydrogen sulfide + 4 Fe2+ + 2 L-Methionine + 2 5'-Deoxyadenosine + 2 Oxidized [2Fe-2S] ferredoxin (R12423, EC 2.8.1.8). Catalysed by lipoyl synthase: DC20_09860.
(3) From the substrate of step 1: Octanoyl-[acp] <=> [Glycine cleavage system H]-N6-octanoyl-L-lysine. Octanoyl-[acp] + Glycine cleavage system H <=> [Glycine cleavage system H]-N6-octanoyl-L-lysine + Acyl-carrier protein (R12428, EC 2.3.1.181). Catalysed by lipoyl(octanoyl) transferase: DC20_09615.
(4) [Glycine cleavage system H]-N6-octanoyl-L-lysine <=> Dihydrolipoylprotein. [Glycine cleavage system H]-N6-octanoyl-L-lysine + [Fe-S] cluster scaffold protein carrying a [4Fe-4S]2+ cluster + 2 S-Adenosyl-L-methionine + 2 Reduced [2Fe-2S] ferredoxin + 8 H+ <=> Dihydrolipoylprotein + [Fe-S] cluster scaffold protein + 2 Hydrogen sulfide + 4 Fe2+ + 2 L-Methionine + 2 5'-Deoxyadenosine + 2 Oxidized [2Fe-2S] ferredoxin (R12424, EC 2.8.1.8). Catalysed by lipoyl synthase: DC20_09860.

Proline metabolism (module M00972, complete in this genome):
(1) L-Ornithine <=> L-Glutamate 5-semialdehyde. L-Ornithine + 2-Oxoglutarate <=> L-Glutamate 5-semialdehyde + L-Glutamate (R00667, EC 2.6.1.13). Catalysed by ornithine--oxo-acid transaminase: rocD (DC20_06235).
(2) L-Glutamate 5-semialdehyde <=> (S)-1-Pyrroline-5-carboxylate. L-Glutamate 5-semialdehyde <=> (S)-1-Pyrroline-5-carboxylate + H2O (R03314). Non-enzymatic.
(3) (S)-1-Pyrroline-5-carboxylate <=> L-Proline. L-Proline + NAD+ <=> (S)-1-Pyrroline-5-carboxylate + NADH + H+ (R01248, EC 1.5.1.2). Catalysed by pyrroline-5-carboxylate reductase: DC20_12475. Alternatively: L-Proline + NADP+ <=> (S)-1-Pyrroline-5-carboxylate + NADPH + H+ (R01251, EC 1.5.1.2). Catalysed by pyrroline-5-carboxylate reductase: DC20_12475.
(4) L-Proline <=> (S)-1-Pyrroline-5-carboxylate. L-Proline + Quinone <=> (S)-1-Pyrroline-5-carboxylate + Hydroquinone (R01253, EC 1.5.5.2). Catalysed by proline dehydrogenase: DC20_02480.

Guanine ribonucleotide degradation, GMP => Urate (module M00959, complete in this genome):
(1) GMP <=> Guanosine. GMP + H2O <=> Guanosine + Orthophosphate (R01227, EC 3.1.3.5). Catalysed by 5'-nucleotidase: DC20_03010; 5'/3'-nucleotidase: DC20_03455.
(2) Guanosine <=> Guanine. Guanosine + Orthophosphate <=> Guanine + alpha-D-Ribose 1-phosphate (R02147, EC 2.4.2.1). Catalysed by purine-nucleoside phosphorylase: DC20_01480.
(3) Guanine <=> Xanthine. Guanine + H2O <=> Xanthine + Ammonia (R01676, EC 3.5.4.3). Catalysed by guanine deaminase: DC20_16665.
(4) Xanthine <=> Urate. Xanthine + NAD+ + H2O <=> Urate + NADH + H+ (R02103, EC 1.17.1.4). Catalysed by xanthine dehydrogenase YagR molybdenum-binding subunit: DC20_11315; xanthine dehydrogenase YagS FAD-binding subunit: DC20_11320; xanthine dehydrogenase YagT iron-sulfur-binding subunit: DC20_11325.

Thiamine salvage pathway, HMP/HET => TMP (module M00899, complete in this genome):
(1) 5-(2-Hydroxyethyl)-4-methylthiazole <=> 4-Methyl-5-(2-phosphooxyethyl)thiazole. ATP + 5-(2-Hydroxyethyl)-4-methylthiazole <=> ADP + 4-Methyl-5-(2-phosphooxyethyl)thiazole (R04448, EC 2.7.1.50). Catalysed by hydroxyethylthiazole kinase: DC20_19595.
(2) New starting compound: 4-Amino-5-hydroxymethyl-2-methylpyrimidine <=> 4-Amino-2-methyl-5-(phosphooxymethyl)pyrimidine. ATP + 4-Amino-5-hydroxymethyl-2-methylpyrimidine <=> ADP + 4-Amino-2-methyl-5-(phosphooxymethyl)pyrimidine (R03471, EC 2.7.1.49). Catalysed by hydroxymethylpyrimidine/phosphomethylpyrimidine kinase: DC20_19605.
(3) 4-Amino-2-methyl-5-(phosphooxymethyl)pyrimidine <=> 4-Amino-5-hydroxymethyl-2-methylpyrimidine diphosphate. ATP + 4-Amino-2-methyl-5-(phosphooxymethyl)pyrimidine <=> ADP + 4-Amino-5-hydroxymethyl-2-methylpyrimidine diphosphate (R04509, EC 2.7.4.7). Catalysed by hydroxymethylpyrimidine/phosphomethylpyrimidine kinase: DC20_19605.
(4) 4-Amino-5-hydroxymethyl-2-methylpyrimidine diphosphate + 4-Methyl-5-(2-phosphooxyethyl)thiazole <=> Thiamin monophosphate. 4-Amino-5-hydroxymethyl-2-methylpyrimidine diphosphate + 4-Methyl-5-(2-phosphooxyethyl)thiazole <=> Diphosphate + Thiamin monophosphate (R03223, EC 2.5.1.3). Catalysed by thiamine-phosphate pyrophosphorylase: DC20_19565, DC20_19600.

UDP-GalNAcA biosynthesis, UDP-GlcNAc => UDP-GalNAcA (module M01036, complete in this genome):
(1) UDP-N-acetyl-alpha-D-glucosamine <=> UDP-N-acetyl-2-amino-2-deoxy-D-glucuronate. UDP-N-acetyl-alpha-D-glucosamine + 2 NAD+ + H2O <=> UDP-N-acetyl-2-amino-2-deoxy-D-glucuronate + 2 NADH + 2 H+ (R00421, EC 1.1.1.136). Catalysed by UDP-N-acetyl-D-glucosamine/UDP-N-acetyl-D-galactosamine dehydrogenase: DC20_07460.
(2) UDP-N-acetyl-2-amino-2-deoxy-D-glucuronate <=> UDP-N-acetyl-D-galactosaminuronic acid (R08706, EC 5.1.3.45). Catalysed by UDP-N-acetylglucosamine/UDP-N-acetyl-alpha-D-glucosaminouronate 4-epimerase: DC20_07445.
(3) From the substrate of step 1: UDP-N-acetyl-alpha-D-glucosamine <=> UDP-N-acetyl-D-galactosamine (R00418, EC 5.1.3.7). Catalysed by UDP-N-acetylglucosamine/UDP-N-acetyl-alpha-D-glucosaminouronate 4-epimerase: DC20_07445.
(4) UDP-N-acetyl-D-galactosamine <=> UDP-N-acetyl-D-galactosaminuronic acid. UDP-N-acetyl-D-galactosamine + 2 NAD+ + H2O <=> UDP-N-acetyl-D-galactosaminuronic acid + 2 NADH + 2 H+ (R06894, EC 1.1.1.-). Catalysed by UDP-N-acetyl-D-glucosamine/UDP-N-acetyl-D-galactosamine dehydrogenase: DC20_07460.

Astaxanthin biosynthesis, beta-carotene => astaxanthin (module M01044, complete in this genome):
(1) beta-Carotene <=> Echinenone. beta-Carotene + 2 Reduced acceptor + 2 Oxygen <=> Echinenone + 2 Acceptor + 3 H2O (R05345, EC 1.14.99.63). Catalysed by beta-carotene/zeaxanthin 4-ketolase: DC20_01375.
(2) Echinenone <=> Canthaxanthin. Echinenone + 2 Reduced acceptor + 2 Oxygen <=> Canthaxanthin + 2 Acceptor + 3 H2O (R07563, EC 1.14.99.63). Catalysed by beta-carotene/zeaxanthin 4-ketolase: DC20_01375.
(3) Canthaxanthin <=> Phoenicoxanthin. Canthaxanthin + 2 Reduced ferredoxin + H+ + Oxygen <=> Phoenicoxanthin + 2 Oxidized ferredoxin + H2O (R07568, EC 1.14.15.24). Catalysed by beta-carotene 3-hydroxylase: DC20_01410.
(4) Phoenicoxanthin <=> Astaxanthin. Phoenicoxanthin + 2 Reduced ferredoxin + H+ + Oxygen <=> Astaxanthin + 2 Oxidized ferredoxin + H2O (R07572, EC 1.14.15.24). Catalysed by beta-carotene 3-hydroxylase: DC20_01410.

Zeaxanthin biosynthesis, lycopene => beta-carotene => zeaxanthin (module M01045, complete in this genome):
(1) Lycopene <=> gamma-Carotene (R05341, EC 5.5.1.19). Catalysed by lycopene beta-cyclase: DC20_10290.
(2) gamma-Carotene <=> beta-Carotene (R03824, EC 5.5.1.19). Catalysed by lycopene beta-cyclase: DC20_10290.
(3) beta-Carotene => beta-Cryptoxanthin. beta-Carotene + 2 Reduced ferredoxin + H+ + Oxygen <=> beta-Cryptoxanthin + 2 Oxidized ferredoxin + H2O (R07558, EC 1.14.15.24). Catalysed by beta-carotene 3-hydroxylase: DC20_01410.
(4) beta-Cryptoxanthin => Zeaxanthin. beta-Cryptoxanthin + 2 Reduced ferredoxin + H+ + Oxygen <=> Zeaxanthin + 2 Oxidized ferredoxin + H2O (R07559, EC 1.14.15.24). Catalysed by beta-carotene 3-hydroxylase: DC20_01410.

Proline biosynthesis, glutamate => proline (module M00015, complete in this genome):
(1) L-Glutamate <=> L-Glutamyl 5-phosphate. ATP + L-Glutamate <=> ADP + L-Glutamyl 5-phosphate (R00239, EC 2.7.2.11). Catalysed by glutamate 5-kinase: DC20_18190.
(2) L-Glutamyl 5-phosphate <=> L-Glutamate 5-semialdehyde. L-Glutamate 5-semialdehyde + Orthophosphate + NADP+ <=> L-Glutamyl 5-phosphate + NADPH + H+ (R03313, EC 1.2.1.41). Catalysed by glutamate-5-semialdehyde dehydrogenase: DC20_18195.
(3) L-Glutamate 5-semialdehyde <=> (S)-1-Pyrroline-5-carboxylate. L-Glutamate 5-semialdehyde <=> (S)-1-Pyrroline-5-carboxylate + H2O (R03314). Non-enzymatic.
(4) (S)-1-Pyrroline-5-carboxylate <=> L-Proline. Reaction R01251 (DC20_12475), as in step 3 of module M00972.

UDP-Glc biosynthesis, Glc => UDP-Glc (module M00549, complete in this genome):
(1) alpha-D-Glucose <=> alpha-D-Glucose 6-phosphate. Reaction R01786 (DC20_20530), as in step 1 of module M00001.
(2) alpha-D-Glucose 6-phosphate <=> D-Glucose 1-phosphate. D-Glucose 1-phosphate <=> alpha-D-Glucose 6-phosphate (R00959, EC 5.4.2.2). Catalysed by phosphoglucomutase: DC20_21110.
